AGORA2 Erysipelatoclostridium nov ERR2221240: Reactions with no subsystem
Organism: Erysipelatoclostridium nov ERR2221240
3 reactions and 6 genes.

reaction | equation | compartment | EC | gene rule | PMID
ATPS4: ATP synthase (four protons for one ATP) | ADP [cytosol] + 4 H+ [extracellular space] + phosphate [cytosol] => ATP [cytosol] + H2O [cytosol] + 3 H+ [cytosol] | several | 3.6.3.14 | unknown genes and ERR2221240.contigs.RAST.CDS.398 and ERR2221240.contigs.RAST.CDS.399 and ERR2221240.contigs.RAST.CDS.397 and unknown gene and ERR2221240.contigs.RAST.CDS.395 and unknown gene and ERR2221240.contigs.RAST.CDS.396 | -
CYTBD: cytochrome oxidase bd (ubiquinol-8: 2 protons) | 2 H+ [cytosol] + 0.5 O2 [cytosol] + Ubiquinol-8 [cytosol] => H2O [cytosol] + 2 H+ [extracellular space] + Ubiquinone-8 [cytosol] | several | 1.10.3.14 | ERR2221240.contigs.RAST.CDS.1065 and unknown genes | -
bio1 | 0.0030965 10-Formyltetrahydrofolate + 0.0030965 2-Demethylmenaquinone 8 + 0.0030965 5-Methyltetrahydrofolate + 0.0030965 acyl carrier protein + 0.025011 Peptidoglycan polymer (n subunits) + 0.0030965 Adenosylcobalamin + 0.42793 L-alanine + 0.0030965 S-Adenosyl-L-methionine + 0.2467 L-arginine + 0.20083 L-asparagine + 0.20083 L-aspartate + 40.1102 ATP + 0.0030965 calcium(2+) + 0.0030965 Chloride + 0.010648 cardiolipin (tetraoctadecanoyl, n-C18:0) + 0.010648 cardiolipin (14-methyl-hexadecanoyl, anteiso-C17) + 0.010648 cardiolipin (15-methyl-hexadecanoyl, iso-C17) + 0.0030965 CoA + 0.0030965 Co2+ + 0.084104 CTP + 0.0030965 Cu2+ + 0.076147 L-cysteine + 0.022864 dATP + 0.0091844 dCTP + 0.0091844 dGTP + DNA replication + 0.022864 dTTP + 0.0030965 FAD + 0.0030965 Fe2+ + 0.0030965 Fe3+ + 0.21909 L-glutamine + 0.21909 L-glutamate + 0.50987 Glycine + 0.001806 glycerol teichoic acid (n=45), linked, unsubstituted + 0.001806 glycerol teichoic acid (n=45), linked, D-ala substituted + 0.001806 glycerol teichoic acid (n=45), linked, glucose substituted + 0.0030965 Reduced glutathione + 0.13541 GTP + 35.5403 H2O + 0.079264 L-histidine + 0.2418 L-isoleucine + 0.0030965 potassium + 0.37539 L-leucine + 0.28544 L-lysine + 0.1278 L-methionine + 0.0030965 magnesium + 0.0030965 Mn2+ + 0.0030965 Menaquinone 8 + 0.0030965 NAD+ + 0.0030965 NADP+ + 0.010648 phosphatidylethanolamine (dioctadecanoyl, n-C18:0) + 0.010648 Phosphatidylethanolamine (14-methyl-hexadecanoyl, anteiso-C17) + 0.010648 Phosphatidylethanolamine (15-methyl-hexadecanoyl, iso-C17) + 0.010648 Phosphatidylglycerol (dioctadecanoyl, n-C18:0) + 0.010648 Phosphatidylglycerol (14-methyl-hexadecanoyl, anteiso-C17) + 0.010648 Phosphatidylglycerol (15-methyl-hexadecanoyl, iso-C17) + 0.15452 L-phenylalanine + 0.0030965 Protoheme + 0.18435 L-proline + Protein biosynthesis + 0.0030965 Putrescine + 0.0030965 Pyridoxal 5-phosphate + 0.0030965 Ubiquinone-8 + 0.0030965 Riboflavin + RNA transcription + 0.17946 L-serine + 0.0030965 Siroheme + 0.0030965 sulfate + 0.0030965 Spermidine + 0.001885 minor teichoic acid (acetylgalactosamine glucose phosphate, n=30) + 0.0030965 5,6,7,8-Tetrahydrofolate + 0.0030965 Thiamine diphosphate + 0.21107 L-threonine + 0.047202 L-tryptophan + 0.12068 L-tyrosine + 0.025011 Undecaprenyl diphosphate + 0.090832 UTP + 0.35223 L-valine + 0.0030965 Zinc => 0.025011 Peptidoglycan polymer (n-1 subunits) + 40 ADP + 0.0030965 apoprotein + Produced biomass + 0.0030965 Cobinamide + 0.0030965 5,6-Dimethylbenzimidazole + 40 H+ + 39.9969 phosphate + 0.48462 Diphosphate | cytosol | - | - | -